Lactobacillus fermentum strain LAC FRN-92 (Tjmoutinho/Lactobacillus): Pyruvate metabolism
Organism: Limosilactobacillus fermentum
7 reactions and 15 genes.
The model file names no subsystems; reactions are grouped by the subsystem or pathway that their identifiers have in BiGG, VMH, KEGG or MetaCyc, so a group may be only a fragment of its pathway.

1. (R)-Lactate:ferricytochrome-c 2-oxidoreductase (rxn00146_c), EC 1.1.2.4
   2 Cytochrome c3+ + D-Lactate <-> Pyruvate + 2 H+ + 2 Cytochrome c2+  (cytosol)
   Genes: 1613_._136_._peg_._1131 or 1613_._136_._peg_._2143 or 1613_._136_._peg_._574 or 1613_._136_._peg_._832 or 1613_._136_._peg_._942

2. (R)-Lactate:NAD+ oxidoreductase (rxn00500_c), EC 1.1.1.28
   NAD + D-Lactate <-> NADH + Pyruvate + H+  (cytosol)
   Genes: (1613_._136_._peg_._1131 or 1613_._136_._peg_._2143 or 1613_._136_._peg_._574 or 1613_._136_._peg_._832 or 1613_._136_._peg_._942) or (1613_._136_._peg_._1131 or 1613_._136_._peg_._2143 or 1613_._136_._peg_._574 or 1613_._136_._peg_._832 or 1613_._136_._peg_._942)

3. (S)-Lactate:ferricytochrome-c 2-oxidoreductase (rxn00145_c), EC 1.1.2.3
   2 Cytochrome c3+ + L-Lactate <-> Pyruvate + 2 H+ + 2 Cytochrome c2+  (cytosol)
   Genes: 1613_._136_._peg_._1112 or 1613_._136_._peg_._1484 or 1613_._136_._peg_._1715 or 1613_._136_._peg_._19 or 1613_._136_._peg_._887

4. oxaloacetate carboxy-lyase (pyruvate-forming) (rxn00162_c), EC 1.1.1.38, 1.1.1.40, 4.1.1.112
   Oxaloacetate + H+ -> CO2 + Pyruvate  (cytosol)
   Genes: 1613_._136_._peg_._712

5. (S)-malate:NAD+ oxidoreductase (decarboxylating) (rxn00159_c), EC 1.1.1.38, 1.1.1.39
   NAD + L-Malate -> NADH + CO2 + Pyruvate  (cytosol)
   Genes: 1613_._136_._peg_._1093

6. diphosphate:acetate phosphotransferase (rxn00230_c), EC 2.7.2.12
   PPi + Acetate <-> Phosphate + Acetylphosphate  (cytosol)
   Genes: 1613_._136_._peg_._69 or 1613_._136_._peg_._777

7. (S)-lactate acetaldehyde-lyase (formate-forming) (rxn00542_c), EC 4.1.2.36
   L-Lactate <-> Formate + Acetaldehyde  (cytosol)
   Genes: 1613_._136_._peg_._1460